One subsystem of AGORA2 Escherichia coli M605, a genome-scale metabolic model of Escherichia coli M605, version 2.01: 18 reactions and 27 genes.

1. 5-Hydroxy-L-Tryptophan Decarboxy-Lyase, EC 4.1.1.28
   5-hydroxy-L-tryptophan + proton -> Carbon dioxide + Serotonin  (cytosol)
   Genes: WP_001005583.1 or ECIG_RS03915
   MetaNetX MNXR95078

2. 5-Hydroxykynurenamine Decarboxy-Lyase, EC 4.1.1.28
   5-hydroxykynurenine + proton -> 5-Hydroxykynurenamine + Carbon dioxide  (cytosol)
   Genes: ECIG_RS03915 or WP_001005583.1
   MetaNetX MNXR279

3. Acetyl Coenzyme A C-Acetyltransferase, EC 2.3.1.9
   2 Acetyl-CoA <-> Acetoacetyl-CoA + Coenzyme A  (cytosol)
   Genes: (WP_000531975.1 or ECIG_RS12400 or WP_000438747.1 or ECIG_RS04455 or ECIG_RS12965) or (ECIG_RS09580 or WP_000786535.1 or WP_000656017.1 or ECIG_RS12965 or ECIG_RS04455 or ECIG_RS12400)
   Rhea 21039; KEGG R00238; MetaNetX MNXR95194

4. anthranilate synthase, EC 4.1.3.27
   chorismate + L-glutamine -> anthranilate + L-glutamate + proton + Pyruvate  (cytosol)
   Genes: 656417.3.1568_2_5.peg or 656417.3.1569_1.peg
   MetaNetX MNXR32743

5. anthranilate phosphoribosyltransferase, EC 2.4.2.18
   anthranilate + 5-Phospho-alpha-D-ribose 1-diphosphate -> Diphosphate + N-(5-Phospho-D-ribosyl)anthranilate  (cytosol)
   Genes: 656417.3.1568_2_5.peg
   MetaNetX MNXR68365

6. phosphoribosylanthranilate isomerase, EC 5.3.1.24
   N-(5-Phospho-D-ribosyl)anthranilate <-> 1-(2-Carboxyphenylamino)-1-deoxy-D-ribulose 5-phosphate  (cytosol)
   Genes: 656417.3.1567_9_6.peg
   MetaNetX MNXR4422

7. indole-3-glycerol-phosphate synthase, EC 4.1.1.48
   1-(2-Carboxyphenylamino)-1-deoxy-D-ribulose 5-phosphate + proton -> C-(3-Indolyl)-glycerol 3-phosphate + Carbon dioxide + Water  (cytosol)
   Genes: 656417.3.1567_9_6.peg
   MetaNetX MNXR3091

8. tryptophan synthase (indoleglycerol phosphate), EC 4.2.1.20
   C-(3-Indolyl)-glycerol 3-phosphate + L-serine -> Glyceraldehyde 3-phosphate + Water + L-tryptophan  (cytosol)
   Genes: 656417.3.1565_10.peg or 656417.3.1566_11.peg
   MetaNetX MNXR7565

9. (1S,2R)-1-C-(indol-3-yl)glycerol 3-phosphate, EC 4.2.1.20
   C-(3-Indolyl)-glycerol 3-phosphate <-> Glyceraldehyde 3-phosphate + Indole  (cytosol)
   Genes: (ECIG_RS18520 and ECIG_RS18525) or ECIG_RS23275
   MetaNetX MNXR9546

10. tryptophan synthase (indole), EC 4.2.1.122, 4.2.1.20
   Indole + L-serine -> Water + L-tryptophan  (cytosol)
   Genes: (ECIG_RS18520 and ECIG_RS18525) or ECIG_RS23275

11. L-Tryptophan Decarboxy-Lyase, EC 4.1.1.28
   proton + L-tryptophan -> Carbon dioxide + Tryptamine  (cytosol)
   Genes: ECIG_RS03915 or WP_001005583.1
   Rhea 30342; KEGG R00685; MetaNetX MNXR101250

12. Tryptophan 2-monooxygenase, EC 1.13.12.3
   O2 + L-tryptophan -> Carbon dioxide + Water + Indole-3-acetamide  (cytosol)
   MetaNetX MNXR7538

13. Tryptophanase (L-tryptophan) irreversible
   Water + L-tryptophan -> Indole + Ammonium + Pyruvate  (cytosol)

14. anthranilate synthase 2, EC 4.1.3.27
   chorismate + Ammonium -> anthranilate + Water + proton + Pyruvate  (cytosol)
   Genes: (ECIG_RS18510 and ECIG_RS18505) or (WP_000052199.1 or ECIG_RS23405)
   MetaNetX MNXR81688

15. 5-(2-Formylethyl)-4,6-dihydroxypicolinate: NADP+ Oxidoreductase
   5-(beta-Formylethyl)-4,6-dihydroxypicolinate + Water + Nicotinamide adenine dinucleotide phosphate <-> 5-(beta-Carboxyethyl)-4,6-dihydroxypicolinate + 2 proton + Nicotinamide adenine dinucleotide phosphate - reduced  (cytosol)
   Genes: ECIG_RS06605 or WP_001289165.1 or WP_000799949.1

16. 5-(2-Formylethyl)-4,6-dihydroxypicolinate: NAD+ Oxidoreductase
   5-(beta-Formylethyl)-4,6-dihydroxypicolinate + Water + Nicotinamide adenine dinucleotide <-> 5-(beta-Carboxyethyl)-4,6-dihydroxypicolinate + 2 proton + Nicotinamide adenine dinucleotide - reduced  (cytosol)
   Genes: ECIG_RS06605 or WP_000799949.1 or WP_001289165.1

17. Catalase, EC 1.11.1.6
   2 3-hydroxyanthranilate + 4 O2 -> Cinnavalininate + 2 Hydrogen peroxide + 4 proton + 2 superoxide  (cytosol)
   Genes: ECIG_RS03980
   KEGG R02670

18. Picolinic Acid Decarboxylase, EC 4.1.1.45
   cis,cis-2-amino-3-(3-oxoprop-1-enyl)but-2-enedioate + proton -> 2-aminomuconate 6-semialdehyde(1-) + Carbon dioxide  (cytosol)
   Genes: WP_001265681.1
   Rhea 16560; KEGG R04323; MetaNetX MNXR102410

Genes: WP_001005583.1, ECIG_RS03915, WP_000531975.1, ECIG_RS12400, WP_000438747.1, ECIG_RS04455, ECIG_RS12965, ECIG_RS09580, WP_000786535.1, WP_000656017.1, 656417.3.1568_2_5.peg, 656417.3.1569_1.peg, ECIG_RS18510, ECIG_RS18505, WP_000052199.1, ECIG_RS23405, ECIG_RS06605, WP_001289165.1, WP_000799949.1, ECIG_RS03980, 656417.3.1567_9_6.peg, WP_001265681.1, 656417.3.1565_10.peg, 656417.3.1566_11.peg, ECIG_RS18520, ECIG_RS18525, ECIG_RS23275

Subsystem: Tryptophan metabolism